Bile acid synthesis in Mus musculus (part 1 of 2)
Subsystem of Mus musculus (alejandrocs98/masters-thesis), a genome-scale metabolic model of Mus musculus. It holds 185 reactions and 75 genes.

1. Aldo-keto reductase family 1, member D1 (delta 4-3-ketosteroid-5-beta-reductase) (AKR1D), EC 1.3.99.6
   Proton + Nicotinamide Adenine Dinucleotide Phosphate - Reduced + 7Alpha-Hydroxycholest-4-En-3-One -> Nicotinamide Adenine Dinucleotide Phosphate + 7Alpha-Hydroxy-5Beta-Cholestan-3-One  (cytoplasm)
   Genes: Akr1d1
   MetaNetX MNXR95670

2. Aldo-keto reductase family 1, member C4 (chlordecone reductase; 3-alpha hydroxysteroid dehydrogenase, type I; dihydrodiol dehydrogenase 4) (AKR1C41), EC 1.1.1.50
   Proton + Nicotinamide Adenine Dinucleotide - Reduced + 7Alpha-Hydroxy-5Beta-Cholestan-3-One -> Nicotinamide Adenine Dinucleotide + 5Beta-Cholestane-3Alpha,7Alpha-Diol  (cytoplasm)
   Genes: Akr1c6
   MetaNetX MNXR95668

3. 3alpha,7alpha-Dihydroxy-5beta-cholestane:NADP+ oxidoreductase (B-specific); 3alpha,7alpha-Dihydroxy-5beta-cholestane:NADP+ oxidoreductase Bile acid biosynthesis EC:1.1.1.50 (r0747)
   Nicotinamide Adenine Dinucleotide Phosphate + 5Beta-Cholestane-3Alpha,7Alpha-Diol <-> Proton + Nicotinamide Adenine Dinucleotide Phosphate - Reduced + 7Alpha-Hydroxy-5Beta-Cholestan-3-One  (cytoplasm)
   Genes: Akr1c6
   MetaNetX MNXR105378

4. RE1826 (RE1826C)
   Proton + Nicotinamide Adenine Dinucleotide Phosphate - Reduced + Oxygen + 5Beta-Cholestane-3Alpha,7Alpha-Diol -> 5Beta-Cholestane-3Alpha,7Alpha,27-Triol + Water + Nicotinamide Adenine Dinucleotide Phosphate  (cytoplasm)
   MetaNetX MNXR103553

5. RE1804 (RE1804C)
   5Beta-Cholestane-3Alpha,7Alpha,27-Triol + Nicotinamide Adenine Dinucleotide <-> Proton + Nicotinamide Adenine Dinucleotide - Reduced + 3Alpha,7Alpha-Dihydroxy-5Beta-Cholestan-26-Al  (cytoplasm)
   MetaNetX MNXR103540

6. 3Alpha, 7Alpha-Dihydroxy-5Beta-Cholestan-26-Al:NAD+ Oxidoreductase Bile Acid Biosynthesis (r0688)
   Water + Nicotinamide Adenine Dinucleotide + 3Alpha,7Alpha-Dihydroxy-5Beta-Cholestan-26-Al <-> 3Alpha,7Alpha-Dihydroxy-5Beta-Cholestanate + 2 Proton + Nicotinamide Adenine Dinucleotide - Reduced  (cytoplasm)
   Genes: Aldh3a2 or Aldh2 or Aldh1b1 or Aldh9a1 or Aldh7a1

7. RE1807 (RE1807C)
   Water + Nicotinamide Adenine Dinucleotide Phosphate + 3Alpha,7Alpha-Dihydroxy-5Beta-Cholestan-26-Al <-> 3Alpha,7Alpha-Dihydroxy-5Beta-Cholestanate + 2 Proton + Nicotinamide Adenine Dinucleotide Phosphate - Reduced  (cytoplasm)
   MetaNetX MNXR103542

8. Activation of Bile Acid, 3A, 7A-Dihydroxycoprostanic Acid (DCHOLESTANCOAc)
   Adenosine Triphosphate + Coenzyme A + 3Alpha,7Alpha-Dihydroxy-5Beta-Cholestanate -> Adenosine Monophosphate + 3Alpha,7Alpha-Dihydroxy-5Beta-Cholestanoyl Coenzyme A + Diphosphate  (cytoplasm)

9. Propionyl Coenzyme A C2-Trimethyltridecanoyltransferase (RE1836C)
   Coenzyme A + 3Alpha,7Alpha-Dihydroxy-5Beta-Cholestanoyl Coenzyme A + Oxygen -> Chenodeoxycholoyl Coenzyme A + Water + Propanoyl Coenzyme A  (cytoplasm)
   MetaNetX MNXR103560

10. Glycine N-choloyltransferase EC:2.3.1.65 (r0797)
   Chenodeoxycholoyl Coenzyme A + Glycine <-> Coenzyme A + Glycochenodeoxycholate  (cytoplasm)
   Genes: Baat
   MetaNetX MNXR96206

11. Glycochenodeoxycholic acid sulfotransferase (GCDCASULT)
   Glycochenodeoxycholate + 3'-Phosphoadenylyl Sulfate -> Glycochenodeoxycholic acid 3-sulfate + Proton + Adenosine 3,5-Bismonophosphate  (cytoplasm)
   Genes: Sult2a1 or Sult2a6 or Sult2a5 or Sult2a3 or Sult2a4

12. Palmitoyl Coenzyme A Hydrolase (RE1835C), EC 3.1.2.27
   Chenodeoxycholoyl Coenzyme A + Water -> Chenodeoxycholate + Coenzyme A + Proton  (cytoplasm)
   Genes: Acot6 or Acot3 or Baat
   Rhea 31511, 31512; KEGG R03974; MetaNetX MNXR103559

13. Chenodeoxycholate:CoA ligase (AMP-forming) Bile acid biosynthesis EC:6.2.1.7 (r0651), EC 6.2.1.3
   Chenodeoxycholate + Adenosine Triphosphate + Coenzyme A -> Adenosine Monophosphate + Chenodeoxycholoyl Coenzyme A + Diphosphate  (cytoplasm)
   Genes: Slc27a5
   Rhea 43764, 43765; KEGG R08743; MetaNetX MNXR105363

14. Bile Acid-CoA:Amino Acid N-Acyltransferase (RE1845C), EC 2.3.1.65
   Chenodeoxycholoyl Coenzyme A + Taurine <-> Coenzyme A + Taurochenodeoxycholate  (cytoplasm)
   Genes: Baat
   Rhea 49784, 49785; KEGG R08745; MetaNetX MNXR96207

15. Taurochenodeoxycholic acid 6alpha-hydroxylase (TCDCA6AH)
   Nicotinamide Adenine Dinucleotide Phosphate - Reduced + Oxygen + Taurochenodeoxycholate -> Water + Nicotinamide Adenine Dinucleotide Phosphate + Taurohyocholic acid; N-(3alpha,6alpha,7alpha-Trihydroxy-5beta-cholan-24-oyl)taurine  (cytoplasm)
   Genes: Cyp3a25 or Cyp3a13 or Cyp3a16 or Cyp3a44 or Cyp3a11 or Cyp3a59 or Cyp3a57 or Cyp3a41b

16. Taurochenodeoxycholic acid sulfotransferase (TCDCASULT)
   3'-Phosphoadenylyl Sulfate + Taurochenodeoxycholate -> Proton + Adenosine 3,5-Bismonophosphate + Taurochenodeoxycholic acid 3-sulfate  (cytoplasm)
   Genes: Sult2a1 or Sult2a6 or Sult2a5 or Sult2a3 or Sult2a4

17. Formation of 7-Ketolithocholate (7KLITCHOLc)
   Chenodeoxycholate + Proton + Nicotinamide Adenine Dinucleotide Phosphate - Reduced + Oxygen -> 7-Ketolithocholate + 2 Water + Nicotinamide Adenine Dinucleotide Phosphate  (cytoplasm)

18. Formation of Ursodeoxycholate (HC02194c)
   7-Ketolithocholate + Proton + Nicotinamide Adenine Dinucleotide Phosphate - Reduced -> Ursodeoxycholate + Nicotinamide Adenine Dinucleotide Phosphate  (cytoplasm)

19. Formation of Ursodeoxycholyl Coa (URSCHOLCOAc)
   Ursodeoxycholate + Adenosine Triphosphate + Coenzyme A -> Adenosine Monophosphate + Diphosphate + Ursodeoxycholyl Coenzyme A  (cytoplasm)

20. Formation of Tauroursodeoxycholate (HC02195c)
   Taurine + Ursodeoxycholyl Coenzyme A -> Tauroursodeoxycholate + Coenzyme A + Proton  (cytoplasm)
   Genes: Baat

21. Transport of Bile Acid, Tauroursodeoxycholate, Active Transport (HC02195te)
   Tauroursodeoxycholate [cytoplasm] + Adenosine Triphosphate [cytoplasm] + Water [cytoplasm] -> Tauroursodeoxycholate [extracellular] + Adenosine Diphosphate [cytoplasm] + Proton [cytoplasm] + Orthophosphate [cytoplasm]
   Genes: Abcb11 or Abcc3

22. Tauroursodeoxycholic acid sulfotransferase (TUDCASULT)
   Tauroursodeoxycholate + 3'-Phosphoadenylyl Sulfate -> Proton + Adenosine 3,5-Bismonophosphate + Tauroursodeoxycholic acid 3-sulfate  (cytoplasm)
   Genes: Sult2a1 or Sult2a6 or Sult2a5 or Sult2a3 or Sult2a4

23. Formation of Glycoursodeoxycholate (HC02196c)
   Glycine + Ursodeoxycholyl Coenzyme A -> Glycoursodeoxycholate + Coenzyme A + Proton  (cytoplasm)
   Genes: Baat

24. Transport of Bile Acid, Glycoursodeoxycholate, Active Transport (HC02196te)
   Glycoursodeoxycholate [cytoplasm] + Adenosine Triphosphate [cytoplasm] + Water [cytoplasm] -> Glycoursodeoxycholate [extracellular] + Adenosine Diphosphate [cytoplasm] + Proton [cytoplasm] + Orthophosphate [cytoplasm]
   Genes: Abcb11 or Abcc3

25. Glycoursodeoxycholic acid sulfotransferase (GUDCASULT)
   Glycoursodeoxycholate + 3'-Phosphoadenylyl Sulfate -> Glycoursodeoxycholic acid 3-sulfate + Proton + Adenosine 3,5-Bismonophosphate  (cytoplasm)
   Genes: Sult2a1 or Sult2a6 or Sult2a5 or Sult2a3 or Sult2a4

26. Ursodeoxycholic acid sulfotransferase (UDCASULT)
   Ursodeoxycholate + 3'-Phosphoadenylyl Sulfate -> Proton + Adenosine 3,5-Bismonophosphate + Ursodeoxycholic acid 3-sulfate  (cytoplasm)
   Genes: Sult2a1 or Sult2a6 or Sult2a5 or Sult2a3 or Sult2a4

27. 3-dehydro-chenodehydroxycholic acid formation (3DHCDCAS)
   Chenodeoxycholate + Proton + Nicotinamide Adenine Dinucleotide Phosphate - Reduced + Oxygen -> 3-Dehydrochenodeoxychollyc acid; 7oxo-3alpha-hydroxy-5beta-cholan-24-oic acid + 2 Water + Nicotinamide Adenine Dinucleotide Phosphate  (cytoplasm)
   Genes: Cyp3a25 or Cyp3a13 or Cyp3a16 or Cyp3a44 or Cyp3a11 or Cyp3a59 or Cyp3a57 or Cyp3a41b

28. UDP-Glucuronosyltransferase (UGT) cytosolic (chenodeoxycholic acid) (CDCA24GSc)
   Chenodeoxycholate + Uridine-5'-Diphosphate-Glucuronate -> Chenodeoxycholic acid-24glucuronide, CDCA-24G + Uridine Diphosphate  (cytoplasm)
   Genes: Ugt1a2 or Ugt2a1 or Ugt2a3

29. UDP-Glucuronosyltransferase (UGT) cytosolic (chenodeoxycholic acid) (CDCA3GSc)
   Chenodeoxycholate + Uridine-5'-Diphosphate-Glucuronate -> Chenodeoxycholic acid-3glucuronide, CDCA-3G + Uridine Diphosphate  (cytoplasm)
   Genes: Ugt2b35 or Ugt2b36 or Ugt2a1 or Ugt2a3

30. Chenodeoxycholic acid 6alpha-hydroxylase (CDCA6AH)
   Chenodeoxycholate + Proton + Nicotinamide Adenine Dinucleotide Phosphate - Reduced + Oxygen -> Water + Hyocholic acid; gamma-Muricholate + Nicotinamide Adenine Dinucleotide Phosphate  (cytoplasm)
   Genes: Cyp3a25 or Cyp3a13 or Cyp3a16 or Cyp3a44 or Cyp3a11 or Cyp3a59 or Cyp3a57 or Cyp3a41b

31. UDP-Glucuronosyltransferase (UGT) cytosolic (hyocholic acid) (HCA24GSc)
   Hyocholic acid; gamma-Muricholate + Uridine-5'-Diphosphate-Glucuronate -> Hyocholic acid-24glucuronide, HCA-24G + Uridine Diphosphate  (cytoplasm)
   Genes: Ugt2b35 or Ugt2b36 or Ugt2a1 or Ugt2a3

32. UDP-Glucuronosyltransferase (UGT) cytosolic (hyocholic acid) (HCA6GSc)
   Hyocholic acid; gamma-Muricholate + Uridine-5'-Diphosphate-Glucuronate -> Hyocholic acid-6glucuronide, HCA-6G + Uridine Diphosphate  (cytoplasm)
   Genes: Ugt2b38 or Ugt2b34 or Ugt2b37 or Ugt2b5 or Ugt2b36 or Ugt2b35 or Ugt2b1

33. Palmitoyl Coenzyme A Hydrolase (RE2649C)
   Water + Propanoyl Coenzyme A <-> Coenzyme A + Proton + Propionate  (cytoplasm)
   Genes: Acot6 or Acot3 or Baat

34. Alcohol dehydrogenase Bile acid biosynthesis EC:1.1.1.1 (r0739)
   Nicotinamide Adenine Dinucleotide + 5Beta-Cholestane-3Alpha,7Alpha,26-Triol <-> Proton + Nicotinamide Adenine Dinucleotide - Reduced + 3Alpha,7Alpha-Dihydroxy-5Beta-Cholestan-26-Al  (cytoplasm)
   Genes: Adh1 or Adh6b or Adh7 or Adh5 or Adh4
   MetaNetX MNXR105375

35. Cholestanetriol 26-Monooxygenase (HMR_1681)
   Proton + Nicotinamide Adenine Dinucleotide Phosphate - Reduced + Oxygen + 5Beta-Cholestane-3Alpha,7Alpha-Diol -> Water + Nicotinamide Adenine Dinucleotide Phosphate + 5Beta-Cholestane-3Alpha,7Alpha,26-Triol  (cytoplasm)
   Genes: Cyp27a1

36. Cholesterol 25-hydroxylase (CH25H)
   Cholesterol + Proton + Nicotinamide Adenine Dinucleotide Phosphate - Reduced + Oxygen -> Water + Nicotinamide Adenine Dinucleotide Phosphate + 25-Hydroxycholesterol  (endoplasmic_reticulum)
   Genes: Ch25h
   Rhea 46132, 46133; MetaNetX MNXR96660

37. Oxysterol 7alpha-hydroxylase (P4507B11r), EC 1.14.13.100
   Proton + Nicotinamide Adenine Dinucleotide Phosphate - Reduced + Oxygen + 25-Hydroxycholesterol -> Water + Nicotinamide Adenine Dinucleotide Phosphate + 7Alpha,25-Dihydroxycholesterol  (endoplasmic_reticulum)
   Genes: Cyp7b1
   MetaNetX MNXR102295

38. Cholest-5-ene-3beta,7alpha-diol:NAD+ 3-oxidoreductase Bile acid biosynthesis EC:1.1.1.181 (r0672)
   Nicotinamide Adenine Dinucleotide Phosphate + 25-Hydroxycholesterol <-> Proton + Nicotinamide Adenine Dinucleotide Phosphate - Reduced + 7Alpha-Hydroxycholest-4-En-3-One  (endoplasmic_reticulum)
   Genes: Hsd3b7
   MetaNetX MNXR105366

39. Sterol 12-alpha-hydroxylase (P4508B11r), EC 1.14.13.95
   Proton + Nicotinamide Adenine Dinucleotide Phosphate - Reduced + Oxygen + 7Alpha-Hydroxycholest-4-En-3-One -> Water + Nicotinamide Adenine Dinucleotide Phosphate + 7Alpha,12Alpha-Dihydroxycholest-4-En-3-One  (endoplasmic_reticulum)
   Genes: Cyp8b1
   MetaNetX MNXR102297

40. Active transport (r1025)
   Adenosine Triphosphate [endoplasmic_reticulum] + Water [endoplasmic_reticulum] + 7Alpha,12Alpha-Dihydroxycholest-4-En-3-One [endoplasmic_reticulum] -> Adenosine Diphosphate [endoplasmic_reticulum] + Proton [endoplasmic_reticulum] + Orthophosphate [endoplasmic_reticulum] + 7Alpha,12Alpha-Dihydroxycholest-4-En-3-One [cytoplasm]
   MetaNetX MNXR105428

41. Aldo-keto reductase family 1, member D1 (delta 4-3-ketosteroid-5-beta-reductase) (AKR1D2), EC 1.3.99.6
   Proton + Nicotinamide Adenine Dinucleotide Phosphate - Reduced + 7Alpha,12Alpha-Dihydroxycholest-4-En-3-One -> Nicotinamide Adenine Dinucleotide Phosphate + 7Alpha,12Alpha-Dihydroxy-5Beta-Cholestan-3-One  (cytoplasm)
   Genes: Akr1d1
   MetaNetX MNXR95671

42. Aldo-keto reductase family 1, member C4 (chlordecone reductase; 3-alpha hydroxysteroid dehydrogenase, type I; dihydrodiol dehydrogenase 4) (AKR1C42), EC 1.1.1.50
   Proton + Nicotinamide Adenine Dinucleotide - Reduced + 7Alpha,12Alpha-Dihydroxy-5Beta-Cholestan-3-One -> Nicotinamide Adenine Dinucleotide + 5Beta-Cholestane-3Alpha,7Alpha,12Alpha-Triol  (cytoplasm)
   Genes: Akr1c6
   MetaNetX MNXR95669

43. 5Beta-Cholestane-3Alpha, 7Alpha, 12Alpha-Triol, NADPH:Oxygen Oxidoreductase (26-Hydroxylating) Bile Acid Biosynthesis (r0741)
   Proton + Nicotinamide Adenine Dinucleotide Phosphate - Reduced + Oxygen + 5Beta-Cholestane-3Alpha,7Alpha,12Alpha-Triol -> Water + Nicotinamide Adenine Dinucleotide Phosphate + 5Beta-Cholestane-3Alpha,7Alpha,12Alpha,26-Tetrol  (cytoplasm)
   Genes: Cyp27a1

44. RE2625 (RE2625C)
   Nicotinamide Adenine Dinucleotide + 5Beta-Cholestane-3Alpha,7Alpha,12Alpha,26-Tetrol <-> 3Alpha,7Alpha,12Alpha-Trihydroxy-5Beta-Cholestan-27-Al + Proton + Nicotinamide Adenine Dinucleotide - Reduced  (cytoplasm)
   MetaNetX MNXR103703

45. RE2626 (RE2626C)
   3Alpha,7Alpha,12Alpha-Trihydroxy-5Beta-Cholestan-27-Al + Water + Nicotinamide Adenine Dinucleotide Phosphate <-> 2 Proton + Nicotinamide Adenine Dinucleotide Phosphate - Reduced + 3Alpha,7Alpha,12Alpha-Trihydroxy-5Beta-Cholestanoate  (cytoplasm)
   MetaNetX MNXR103704

46. Aldehyde Dehydrogenase (NAD+) (RE3346C)
   2 Proton + Nicotinamide Adenine Dinucleotide - Reduced + 3Alpha,7Alpha,12Alpha-Trihydroxy-5Beta-Cholestanoate <-> 3Alpha,7Alpha,12Alpha-Trihydroxy-5Beta-Cholestan-27-Al + Water + Nicotinamide Adenine Dinucleotide  (cytoplasm)
   Genes: Aldh9a1 or Aldh3a1

47. RE3252 (RE3252C)
   5Beta-Cholestane-3Alpha,7Alpha,12Alpha,27,27-Pentaol <-> 3Alpha,7Alpha,12Alpha-Trihydroxy-5Beta-Cholestan-27-Al + Water  (cytoplasm)
   MetaNetX MNXR103852

48. Cholate Coenzyme A Ligase (HMR_1627)
   Adenosine Triphosphate + Coenzyme A + 3Alpha,7Alpha,12Alpha-Trihydroxy-5Beta-Cholestanoate -> Adenosine Monophosphate + (25R)-3Alpha,7Alpha,12Alpha-Trihydroxy-5Beta-Cholestan-26-Oyl Coenzyme A + Diphosphate  (cytoplasm)
   Genes: Slc27a5 or Slc27a2

49. RE3251 (RE3251C)
   Proton + Nicotinamide Adenine Dinucleotide Phosphate - Reduced + Oxygen + 5Beta-Cholestane-3Alpha,7Alpha,12Alpha,26-Tetrol -> 5Beta-Cholestane-3Alpha,7Alpha,12Alpha,27,27-Pentaol + Water + Nicotinamide Adenine Dinucleotide Phosphate  (cytoplasm)
   MetaNetX MNXR103851

50. 3alpha,7alpha,12alpha-Trihydroxy-5beta-cholestane:NADP+ oxidoreductase (B-specific); 3alpha,7alpha,12alpha-Trihydroxy-5beta-cholestane:NADP+ oxidoreductase Bile acid biosynthesis EC:1.1.1.50 (r0750)
   Nicotinamide Adenine Dinucleotide Phosphate + 5Beta-Cholestane-3Alpha,7Alpha,12Alpha-Triol <-> Proton + Nicotinamide Adenine Dinucleotide Phosphate - Reduced + 7Alpha,12Alpha-Dihydroxy-5Beta-Cholestan-3-One  (cytoplasm)
   Genes: Akr1c6
   MetaNetX MNXR105379

51. Sterol 12-alpha-hydroxylase (nadh) (P4508B13r)
   Proton + Nicotinamide Adenine Dinucleotide - Reduced + Oxygen + 7Alpha-Hydroxycholest-4-En-3-One -> Water + Nicotinamide Adenine Dinucleotide + 7Alpha,12Alpha-Dihydroxycholest-4-En-3-One  (endoplasmic_reticulum)
   Genes: Cyp8b1
   MetaNetX MNXR102298

52. Hydroxy-delta-5-steroid dehydrogenase, 3 beta- and steroid delta-isomerase 7 (HSD3B7), EC 1.1.1.181
   Nicotinamide Adenine Dinucleotide + 20-Hydroxycholesterol <-> Proton + Nicotinamide Adenine Dinucleotide - Reduced + 7Alpha-Hydroxycholest-4-En-3-One  (endoplasmic_reticulum)
   Genes: Hsd3b6 or Hsd3b1 or Hsd3b5 or Hsd3b3 or Hsd3b2 or Hsd3b4 or Hsd3b8
   MetaNetX MNXR100731

53. RE2814 (RE2814R)
   Nicotinamide Adenine Dinucleotide + 27-Hydroxycholesterol <-> Proton + Nicotinamide Adenine Dinucleotide - Reduced + 7Alpha-Hydroxycholest-4-En-3-One  (endoplasmic_reticulum)
   MetaNetX MNXR103726

54. 5-beta-cholestane-3-alpha,7-alpha,12-alpha-triol 27-hydroxylase (P45027A11m), EC 1.14.13.15
   Proton + Nicotinamide Adenine Dinucleotide Phosphate - Reduced + Oxygen + 5Beta-Cholestane-3Alpha,7Alpha,12Alpha-Triol -> Water + Nicotinamide Adenine Dinucleotide Phosphate + 5Beta-Cholestane-3Alpha,7Alpha,12Alpha,26-Tetrol  (mitochondrion)
   Genes: Cyp27a1
   MetaNetX MNXR102264

55. 5-beta-cholestane-3-alpha,7-alpha,12-alpha-triol 27-hydroxylase (P45027A12m)
   Nicotinamide Adenine Dinucleotide Phosphate + 5Beta-Cholestane-3Alpha,7Alpha,12Alpha,26-Tetrol -> Proton + Nicotinamide Adenine Dinucleotide Phosphate - Reduced + 3Alpha,7Alpha,12Alpha-Trihydroxy-5Beta-Cholestan-26-Al  (mitochondrion)
   Genes: Cyp27a1
   MetaNetX MNXR102265

56. 5-beta-cholestane-3-alpha,7-alpha,12-alpha-triol 27-hydroxylase (P45027A13m), EC 1.14.13.15
   Nicotinamide Adenine Dinucleotide Phosphate - Reduced + Oxygen + 3Alpha,7Alpha,12Alpha-Trihydroxy-5Beta-Cholestan-26-Al -> Water + Nicotinamide Adenine Dinucleotide Phosphate + 3Alpha,7Alpha,12Alpha-Trihydroxy-5Beta-Cholestanoate  (mitochondrion)
   Genes: Cyp27a1
   MetaNetX MNXR102266

57. RE2626M
   3Alpha,7Alpha,12Alpha-Trihydroxy-5Beta-Cholestan-27-Al + Water + Nicotinamide Adenine Dinucleotide Phosphate <-> 2 Proton + Nicotinamide Adenine Dinucleotide Phosphate - Reduced + 3Alpha,7Alpha,12Alpha-Trihydroxy-5Beta-Cholestanoate  (mitochondrion)
   Genes: Cyp27a1

58. Aldehyde Dehydrogenase (NAD+) (RE3346M)
   2 Proton + Nicotinamide Adenine Dinucleotide - Reduced + 3Alpha,7Alpha,12Alpha-Trihydroxy-5Beta-Cholestanoate -> 3Alpha,7Alpha,12Alpha-Trihydroxy-5Beta-Cholestan-27-Al + Water + Nicotinamide Adenine Dinucleotide  (mitochondrion)
   Genes: Aldh2 or Aldh1b1 or Aldh7a1

59. RE2625M
   Nicotinamide Adenine Dinucleotide + 5Beta-Cholestane-3Alpha,7Alpha,12Alpha,26-Tetrol <-> 3Alpha,7Alpha,12Alpha-Trihydroxy-5Beta-Cholestan-27-Al + Proton + Nicotinamide Adenine Dinucleotide - Reduced  (mitochondrion)
   Genes: Cyp27a1

60. Cholestanetriol 26-Monooxygenase (HMR_1807)
   3Alpha,7Alpha,12Alpha-Trihydroxy-5Beta-Cholestan-27-Al + Water <-> 5Beta-Cholestane-3Alpha,7Alpha,12Alpha,27,27-Pentaol  (mitochondrion)
   Genes: Cyp27a1

61. RE3251 (RE3251M)
   Proton + Nicotinamide Adenine Dinucleotide Phosphate - Reduced + Oxygen + 5Beta-Cholestane-3Alpha,7Alpha,12Alpha,26-Tetrol -> 5Beta-Cholestane-3Alpha,7Alpha,12Alpha,27,27-Pentaol + Water + Nicotinamide Adenine Dinucleotide Phosphate  (mitochondrion)
   Genes: Cyp27a1
   MetaNetX MNXR103851

62. 5-beta-cytochrome P450, family 27, subfamily A, polypeptide 1 (P45027A14m), EC 1.14.13.15
   Proton + Nicotinamide Adenine Dinucleotide Phosphate - Reduced + Oxygen + 5Beta-Cholestane-3Alpha,7Alpha-Diol -> Water + Nicotinamide Adenine Dinucleotide Phosphate + 5Beta-Cholestane-3Alpha,7Alpha,26-Triol  (mitochondrion)
   Genes: Cyp27a1
   MetaNetX MNXR102268

63. 5-beta-cytochrome P450, family 27, subfamily A, polypeptide 1 (P45027A15m)
   Proton + Nicotinamide Adenine Dinucleotide Phosphate - Reduced + Oxygen + 5Beta-Cholestane-3Alpha,7Alpha,26-Triol -> 2 Water + Nicotinamide Adenine Dinucleotide Phosphate + 3Alpha,7Alpha-Dihydroxy-5Beta-Cholestan-26-Al  (mitochondrion)
   Genes: Cyp27a1
   MetaNetX MNXR102269

64. Cytochrome P450 27 (P45027A16m), EC 1.14.13.15
   Nicotinamide Adenine Dinucleotide Phosphate - Reduced + Oxygen + 3Alpha,7Alpha-Dihydroxy-5Beta-Cholestan-26-Al -> 3Alpha,7Alpha-Dihydroxy-5Beta-Cholestanate + Water + Nicotinamide Adenine Dinucleotide Phosphate  (mitochondrion)
   Genes: Cyp27a1
   MetaNetX MNXR102270

65. RE1807 (RE1807M)
   Water + Nicotinamide Adenine Dinucleotide Phosphate + 3Alpha,7Alpha-Dihydroxy-5Beta-Cholestan-26-Al <-> 3Alpha,7Alpha-Dihydroxy-5Beta-Cholestanate + 2 Proton + Nicotinamide Adenine Dinucleotide Phosphate - Reduced  (mitochondrion)
   Genes: Cyp27a1
   MetaNetX MNXR103542

66. RE1804M
   Nicotinamide Adenine Dinucleotide + 5Beta-Cholestane-3Alpha,7Alpha,26-Triol <-> Proton + Nicotinamide Adenine Dinucleotide - Reduced + 3Alpha,7Alpha-Dihydroxy-5Beta-Cholestan-26-Al  (mitochondrion)
   Genes: Cyp27a1

67. Cholestanetriol 26-Monooxygenase (HMR_1685)
   Nicotinamide Adenine Dinucleotide Phosphate + 5Beta-Cholestane-3Alpha,7Alpha,26-Triol -> Proton + Nicotinamide Adenine Dinucleotide Phosphate - Reduced + 3Alpha,7Alpha-Dihydroxy-5Beta-Cholestan-26-Al  (mitochondrion)
   Genes: Cyp27a1

68. Cytochrome P450 27 (P45027A1m), EC 1.14.13.15
   Cholesterol + Proton + Nicotinamide Adenine Dinucleotide Phosphate - Reduced + Oxygen -> Water + Nicotinamide Adenine Dinucleotide Phosphate + 27-Hydroxycholesterol  (mitochondrion)
   Genes: Cyp27a1
   MetaNetX MNXR102271

69. RE2814 (RE2814M)
   Nicotinamide Adenine Dinucleotide + 27-Hydroxycholesterol <-> Proton + Nicotinamide Adenine Dinucleotide - Reduced + 7Alpha-Hydroxycholest-4-En-3-One  (mitochondrion)
   MetaNetX MNXR103726

70. Steroid Delta-Isomerase (RE1796M)
   20-Hydroxycholesterol + Nicotinamide Adenine Dinucleotide <-> Proton + Nicotinamide Adenine Dinucleotide - Reduced + 7Alpha-Hydroxycholest-4-En-3-One  (mitochondrion)
   Genes: Hsd3b6 or Hsd3b1 or Hsd3b5 or Hsd3b3 or Hsd3b2 or Hsd3b4 or Hsd3b8
   MetaNetX MNXR103539

71. 3Alpha-Hydroxysteroid 3-Dehydrogenase (Si-Specific) (RE1810M)
   2 Nicotinamide Adenine Dinucleotide Phosphate + 5Beta-Cholestane-3Alpha,7Alpha-Diol <-> 2 Proton + 2 Nicotinamide Adenine Dinucleotide Phosphate - Reduced + 7Alpha-Hydroxycholest-4-En-3-One  (mitochondrion)
   MetaNetX MNXR103545

72. Cytochrome P450, family 46, subfamily A, polypeptide 1 (P45046A1r), EC 1.14.13.98
   Cholesterol + Proton + Nicotinamide Adenine Dinucleotide Phosphate - Reduced + Oxygen -> Water + Nicotinamide Adenine Dinucleotide Phosphate + (24S)-24-Hydroxycholesterol  (endoplasmic_reticulum)
   Genes: Cyp46a1
   MetaNetX MNXR102288

73. Oxysterol 7-alpha-hydroxylase (P45039A1r), EC 1.14.13.99
   Proton + Nicotinamide Adenine Dinucleotide Phosphate - Reduced + Oxygen + (24S)-24-Hydroxycholesterol -> Water + Nicotinamide Adenine Dinucleotide Phosphate + (24S)-7Alpha,24-Dihydroxycholesterol  (endoplasmic_reticulum)
   Genes: Cyp39a1
   MetaNetX MNXR102283

74. Cytochrome P450, family 7, subfamily A, polypeptide 1 (P4507A1r), EC 1.14.13.17
   Cholesterol + Proton + Nicotinamide Adenine Dinucleotide Phosphate - Reduced + Oxygen -> Water + Nicotinamide Adenine Dinucleotide Phosphate + 20-Hydroxycholesterol  (endoplasmic_reticulum)
   Genes: Cyp7a1
   MetaNetX MNXR102294

75. Hydroxy-delta-5-steroid dehydrogenase, 3 beta- and steroid delta-isomerase 7 (HSD3B7P), EC 1.1.1.181
   Nicotinamide Adenine Dinucleotide Phosphate + 20-Hydroxycholesterol -> Proton + Nicotinamide Adenine Dinucleotide Phosphate - Reduced + 7Alpha-Hydroxycholest-4-En-3-One  (endoplasmic_reticulum)
   Genes: Hsd3b7
   MetaNetX MNXR100732

76. Very-long-chain-fatty-acid-CoA ligase (VLCS2p), EC 6.2.1.7
   Adenosine Triphosphate + Coenzyme A + 3Alpha,7Alpha-Dihydroxy-5Beta-Cholestanate -> Adenosine Monophosphate + 3Alpha,7Alpha-Dihydroxy-5Beta-Cholestanoyl Coenzyme A + Diphosphate  (peroxisome)
   Genes: Slc27a2 or Slc27a5
   MetaNetX MNXR105206

77. Alpha-methylacyl-CoA racemase (reductase) (AMACR2p)
   3Alpha,7Alpha-Dihydroxy-5Beta-Cholestanoyl Coenzyme A + 0.5 Oxygen -> 3Alpha,7Alpha-Dihydroxy-5Beta-Cholest-24-Enoyl Coenzyme A + Water  (peroxisome)
   Genes: Amacr
   MetaNetX MNXR95798

78. Acyl-Coenzyme A oxidase 2, branched chain (ACOX22x)
   3Alpha,7Alpha-Dihydroxy-5Beta-Cholest-24-Enoyl Coenzyme A + Flavin Adenine Dinucleotide Reduced + 0.5 Oxygen -> Flavin Adenine Dinucleotide Oxidized + 3Alpha,7Alpha,24-Trihydroxy-5Beta-Cholestanoyl Coenzyme A  (peroxisome)
   Genes: Acox2
   MetaNetX MNXR95389

79. Hydroxysteroid (17-Beta) Dehydrogenase 4 (HSD17B42x_1)
   2 Proton + 2 Nicotinamide Adenine Dinucleotide Phosphate - Reduced + Oxygen + 3Alpha,7Alpha,24-Trihydroxy-5Beta-Cholestanoyl Coenzyme A -> 3Alpha,7Alpha-Dihydroxy-5Beta-Cholest-24-Enoyl Coenzyme A + 3 Water + 2 Nicotinamide Adenine Dinucleotide Phosphate  (peroxisome)
   Genes: Hsd17b4

80. Peroxisomal Thiolase 2 (SCP2x_1)
   3 Carbon Dioxide + 8 Coenzyme A + 7 3Alpha,7Alpha-Dihydroxy-5Beta-Cholest-24-Enoyl Coenzyme A + 2 Water -> 7 Chenodeoxyglycocholoyl Coenzyme A + 8 Propanoyl Coenzyme A  (peroxisome)
   Genes: Scp2

81. Bile acid Coenzyme A: amino acid N-acyltransferase (BAAT3x), EC 2.3.1.65
   Chenodeoxyglycocholoyl Coenzyme A + Glycine -> Coenzyme A + Glycochenodeoxycholate  (peroxisome)
   Genes: Baat
   MetaNetX MNXR96204

82. Propanoyl Coenzyme A:Acetyl Coenzyme A C-Acyltransferase Bile Acid Biosynthesis (r0698)
   Chenodeoxycholoyl Coenzyme A + 4 Proton + Propanoyl Coenzyme A -> Coenzyme A + 3Alpha,7Alpha-Dihydroxy-5Beta-Cholestanoyl Coenzyme A + Water  (peroxisome)
   Genes: (Acaa2 and Hadhb) or (Hadhb and Acaa1b)

83. Peroxisomal thiolase 2 (SCP3x)
   Coenzyme A + 3Alpha,7Alpha-Dihydroxy-5Beta-Cholestanoyl Coenzyme A + Oxygen -> Chenodeoxycholoyl Coenzyme A + Water + Propanoyl Coenzyme A  (peroxisome)
   Genes: Scp2
   MetaNetX MNXR103560

84. Bile acid Coenzyme A: amino acid N-acyltransferase (BAAT4x_cho)
   Chenodeoxycholoyl Coenzyme A + Glycine -> Coenzyme A + Glycochenodeoxycholate  (peroxisome)
   Genes: Baat
   MetaNetX MNXR96206

85. Bile acid Coenzyme A: amino acid N-acyltransferase (BAAT5x), EC 2.3.1.65
   Chenodeoxycholoyl Coenzyme A + Taurine <-> Coenzyme A + Taurochenodeoxycholate  (peroxisome)
   Genes: Baat
   Rhea 49784, 49785; KEGG R08745; MetaNetX MNXR96207

86. 3Alpha, 7Alpha, 12Alpha-Trihydroxy-5Beta-Cholest-24-Enoyl Coenzyme A Hydratase (HMR_1706)
   3Alpha,7Alpha-Dihydroxy-5Beta-Cholest-24-Enoyl Coenzyme A + Water -> 3Alpha,7Alpha,24-Trihydroxy-5Beta-Cholestanoyl Coenzyme A  (peroxisome)
   Genes: Hsd17b4

87. Very-long-chain-fatty-acid-CoA ligase (VLCS2r), EC 6.2.1.7
   Adenosine Triphosphate + Coenzyme A + 3Alpha,7Alpha-Dihydroxy-5Beta-Cholestanate -> Adenosine Monophosphate + 3Alpha,7Alpha-Dihydroxy-5Beta-Cholestanoyl Coenzyme A + Diphosphate  (endoplasmic_reticulum)
   Genes: Slc27a2 or Slc27a5
   MetaNetX MNXR105206

88. Very-long-chain-fatty-acid-CoA ligase (VLCSp), EC 6.2.1.7
   Adenosine Triphosphate + Coenzyme A + 3Alpha,7Alpha,12Alpha-Trihydroxy-5Beta-Cholestanoate -> Adenosine Monophosphate + (25R)-3Alpha,7Alpha,12Alpha-Trihydroxy-5Beta-Cholestan-26-Oyl Coenzyme A + Diphosphate  (peroxisome)
   Genes: Slc27a2
   MetaNetX MNXR105207